One subsystem of GCA_000297775.1 (dienerlab/2026_strain_course), a genome-scale metabolic model of an organism or community that the file does not name: 12 reactions and 1 gene.

- L-Tyrosine + 4-methylthio 2-oxobutyrate ⇌ L-Methionine + p-hydroxyphenylpyruvate in the cytosol. methionine aminotransferase (EC 2.6.1.1, 2.6.1.57, 2.6.1.5, 2.6.1.27), encoded by JH815513_1_412.
- L-Glutamate + 4-methylthio 2-oxobutyrate ⇌ L-Methionine + 2-Oxoglutarate in the cytosol. 2-keto-4-methylthiobutyrate transamination (EC 2.6.1.1, 2.6.1.57, 2.6.1.27), encoded by JH815513_1_412.
- 2-Oxoglutarate + L-Aspartate ⇌ Oxaloacetate + L-Glutamate in the cytosol. L-Aspartate:2-oxoglutarate aminotransferase (EC 2.6.1.1, 2.6.1.57, 2.6.1.27), encoded by JH815513_1_412.
- 2-Oxoglutarate + L-Tryptophan ⇌ L-Glutamate + Indolepyruvate in the cytosol. L-Tryptophan:2-oxoglutarate aminotransferase (EC 2.6.1.1, 2.6.1.57, 2.6.1.27), encoded by JH815513_1_412.
- 2-Oxoglutarate + L-Phenylalanine ⇌ L-Glutamate + Phenylpyruvate in the cytosol. L-Phenylalanine:2-oxoglutarate aminotransferase (EC 2.6.1.1, 2.6.1.57, 2.6.1.27), encoded by JH815513_1_412.
- 2-Oxoglutarate + L-Tyrosine ⇌ L-Glutamate + p-hydroxyphenylpyruvate in the cytosol. L-Tyrosine:2-oxoglutarate aminotransferase (EC 2.6.1.1, 2.6.1.57, 2.6.1.27), encoded by JH815513_1_412.
- 2-Oxoglutarate + L-Cysteine ⇌ L-Glutamate + Mercaptopyruvate in the cytosol. L-Cysteine:2-oxoglutarate aminotransferase (EC 2.6.1.1, 2.6.1.57, 2.6.1.27), encoded by JH815513_1_412.
- 2-Oxoglutarate + L-Cysteate ⇌ L-Glutamate + 3-Sulfopyruvate in the cytosol. L-Cysteate:2-oxoglutarate aminotransferase (EC 2.6.1.1, 2.6.1.57, 2.6.1.27), encoded by JH815513_1_412.
- 2-Oxoglutarate + 3-Sulfinoalanine ⇌ L-Glutamate + 3-Sulfinopyruvate in the cytosol. 3-Sulfino-L-alanine:2-oxoglutarate aminotransferase (EC 2.6.1.1, 2.6.1.57, 2.6.1.27), encoded by JH815513_1_412.
- 2-Oxoglutarate + 5-Hydroxy-L-tryptophan ⇌ L-Glutamate + 5-Hydroxyindolepyruvate in the cytosol. 5-Hydroxy-L-tryptophan:2-oxoglutarate aminotransferase (EC 2.6.1.1, 2.6.1.57, 2.6.1.27), encoded by JH815513_1_412.
- 2-Oxoglutarate + (2S,4R)-2-amino-4-hydroxypentanedioate ⇌ L-Glutamate + (2R)-2-hydroxy-4-oxopentanedioate in the cytosol. L-erythro-4-Hydroxyglutamate:2-oxoglutarate aminotransferase (EC 2.6.1.1, 2.6.1.57, 2.6.1.27), encoded by JH815513_1_412.
- Oxaloacetate + Pretyrosine ⇌ L-Aspartate + Prephenate in the cytosol. L-arogenate:2-oxoglutarate aminotransferase (EC 2.6.1.1, 2.6.1.57, 2.6.1.27), encoded by JH815513_1_412.

Subsystem: L-tyrosine degradation II